Pyrimidine metabolism in Latilactobacillus sakei
Subsystem of Lactobacillus sakei strain FAM18311 (Tjmoutinho/Lactobacillus), a genome-scale metabolic model of Latilactobacillus sakei. It holds 39 reactions and 36 genes.
The model file names no subsystems; reactions are grouped by the subsystem or pathway that their identifiers have in BiGG, VMH, KEGG or MetaCyc, so a group may be only a fragment of its pathway.

1. ATP:CMP phosphotransferase (rxn00364_c), EC 2.7.4.14, 2.7.4.25
   ATP + CMP + H+ <-> ADP + CDP  (cytosol)
   Genes: 1599__SBML_DOT8SBML_DOT__peg_._1012

2. 2'-Deoxycytidine diphosphate:oxidized-thioredoxin 2'-oxidoreductase (rxn06076_c), EC 1.17.4.1
   CDP + trdrd -> H2O + dCDP + trdox  (cytosol)
   Genes: 1599__SBML_DOT8SBML_DOT__peg_._23 and 1599__SBML_DOT8SBML_DOT__peg_._929 and 1599__SBML_DOT8SBML_DOT__peg_._930

3. ATP:dCMP phosphotransferase (rxn01219_c), EC 2.7.4.14, 2.7.4.25
   ATP + H+ + dCMP <-> ADP + dCDP  (cytosol)
   Genes: 1599__SBML_DOT8SBML_DOT__peg_._1012

4. NADPH:oxidized-thioredoxin oxidoreductase (rxn05289_c), EC 1.6.4.5, 1.8.1.9
   NADPH + H+ + trdox <-> NADP + trdrd  (cytosol)
   Genes: 1599__SBML_DOT8SBML_DOT__peg_._437 or 1599__SBML_DOT8SBML_DOT__peg_._518

5. 2'-Deoxyuridine 5'-triphosphate:oxydized-thioredoxin 2'-oxidoreductase (rxn05235_c), EC 1.17.4.2
   CTP + trdrd -> H2O + dCTP + trdox  (cytosol)
   Genes: 1599__SBML_DOT8SBML_DOT__peg_._1533

6. 2'-Deoxyuridine 5'-triphosphate:oxydized-thioredoxin 2'-oxidoreductase (rxn05236_c), EC 1.17.4.2
   UTP + trdrd -> H2O + dUTP + trdox  (cytosol)
   Genes: 1599__SBML_DOT8SBML_DOT__peg_._1533

7. dUTP nucleotidohydrolase (rxn01519_c), EC 3.6.1.19, 3.6.1.23
   H2O + dUTP -> PPi + 2 H+ + dUMP  (cytosol)
   Genes: 1599__SBML_DOT8SBML_DOT__peg_._1764 or 1599__SBML_DOT8SBML_DOT__peg_._1515

8. ATP:deoxyuridine 5'-phosphotransferase (rxn01518_c), EC 2.7.1.21
   ATP + Deoxyuridine <-> ADP + H+ + dUMP  (cytosol)
   Genes: 1599__SBML_DOT8SBML_DOT__peg_._1143

9. ATP:dUMP phosphotransferase (rxn01517_c), EC 2.7.4.4, 2.7.4.9
   ATP + H+ + dUMP <-> ADP + dUDP  (cytosol)
   Genes: 1599__SBML_DOT8SBML_DOT__peg_._675

10. 5,10-Methylenetetrahydrofolate:dUMP C-methyltransferase (rxn01520_c), EC 2.1.1.45
   5-10-Methylenetetrahydrofolate + dUMP -> dTMP + Dihydrofolate  (cytosol)
   Genes: 1599__SBML_DOT8SBML_DOT__peg_._992

11. ATP:thymidine 5'-phosphotransferase (rxn01143_c), EC 2.7.1.21
   ATP + Thymidine <-> ADP + H+ + dTMP  (cytosol)
   Genes: 1599__SBML_DOT8SBML_DOT__peg_._1143

12. ATP:dTMP phosphotransferase (rxn01513_c), EC 2.7.4.12, 2.7.4.13, 2.7.4.9
   ATP + H+ + dTMP <-> ADP + dTDP  (cytosol)
   Genes: 1599__SBML_DOT8SBML_DOT__peg_._340

13. 2'-Deoxyuridine 5'-diphosphate:oxidized-thioredoxin 2'-oxidoreductase (rxn06075_c), EC 1.17.4.1
   UDP + trdrd -> H2O + dUDP + trdox  (cytosol)
   Genes: 1599__SBML_DOT8SBML_DOT__peg_._23 and 1599__SBML_DOT8SBML_DOT__peg_._929 and 1599__SBML_DOT8SBML_DOT__peg_._930

14. dCMP aminohydrolase (rxn01217_c), EC 3.5.4.12
   H2O + H+ + dCMP -> NH3 + dUMP  (cytosol)
   Genes: 1599__SBML_DOT8SBML_DOT__peg_._1066

15. (S)-Dihydroorotate amidohydrolase (rxn01465_c), EC 3.5.2.3
   H2O + S-Dihydroorotate <-> H+ + N-Carbamoyl-L-aspartate  (cytosol)
   Genes: 1599__SBML_DOT8SBML_DOT__peg_._942

16. ITP:cytidine 5'-phosphotransferase (rxn00707_c), EC 2.7.1.48
   ITP + Cytidine <-> CMP + H+ + IDP  (cytosol)
   Genes: 1599__SBML_DOT8SBML_DOT__peg_._1012

17. ITP:uridine 5'-phosphotransferase (rxn00715_c), EC 2.7.1.48
   ITP + Uridine <-> H+ + IDP + UMP  (cytosol)
   Genes: 1599__SBML_DOT8SBML_DOT__peg_._1443

18. GTP:uridine 5'-phosphotransferase (rxn00713_c), EC 2.7.1.48
   GTP + Uridine <-> GDP + H+ + UMP  (cytosol)
   Genes: 1599__SBML_DOT8SBML_DOT__peg_._1443

19. ATP:UMP phosphotransferase (rxn00119_c), EC 2.7.4.14, 2.7.4.22, 2.7.4.4
   ATP + H+ + UMP <-> ADP + UDP  (cytosol)
   Genes: 1599__SBML_DOT8SBML_DOT__peg_._1829 or 1599__SBML_DOT8SBML_DOT__peg_._675

20. ATP:uridine 5'-phosphotransferase (rxn00709_c), EC 2.7.1.48
   ATP + Uridine <-> ADP + H+ + UMP  (cytosol)
   Genes: 1599__SBML_DOT8SBML_DOT__peg_._1443

21. GTP:cytidine 5'-phosphotransferase (rxn00369_c), EC 2.7.1.-, 2.7.1.48
   GTP + Cytidine <-> GDP + CMP + H+  (cytosol)
   Genes: 1599__SBML_DOT8SBML_DOT__peg_._1443

22. UTP:L-glutamine amido-ligase (ADP-forming) (rxn00412_c), EC 6.3.4.2
   H2O + ATP + L-Glutamine + UTP -> ADP + Phosphate + L-Glutamate + CTP + 2 H+  (cytosol)
   Genes: 1599__SBML_DOT8SBML_DOT__peg_._1709

23. UTP:ammonia ligase(ADP-forming) (rxn00410_c), EC 6.3.4.2
   ATP + NH3 + UTP <-> ADP + Phosphate + CTP + 2 H+  (cytosol)
   Genes: 1599__SBML_DOT8SBML_DOT__peg_._1709

24. 5-Methylcytosine aminohydrolase (rxn01025_c), EC 3.5.4.1
   H2O + H+ + 5-Methylcytosine -> NH3 + Thymine  (cytosol)
   Genes: 1599__SBML_DOT8SBML_DOT__peg_._1222

25. hydrogen-carbonate:L-glutamine amido-ligase (ADP-forming, carbamate-phosphorylating) (rxn00414_c), EC 6.3.5.5
   H2O + 2 ATP + L-Glutamine + H2CO3 -> 2 ADP + Phosphate + L-Glutamate + 2 H+ + Carbamoylphosphate  (cytosol)
   Genes: 1599__SBML_DOT8SBML_DOT__peg_._943 and 1599__SBML_DOT8SBML_DOT__peg_._944

26. Carbamoyl-phosphate:L-aspartate carbamoyltransferase (rxn01018_c), EC 2.1.3.2
   L-Aspartate + Carbamoylphosphate -> Phosphate + H+ + N-Carbamoyl-L-aspartate  (cytosol)
   Genes: 1599__SBML_DOT8SBML_DOT__peg_._941

27. ATP:cytidine 5'-phosphotransferase (rxn00365_c), EC 2.7.1.-, 2.7.1.213, 2.7.1.48
   ATP + Cytidine <-> ADP + CMP + H+  (cytosol)
   Genes: 1599__SBML_DOT8SBML_DOT__peg_._1443

28. UTP:cytidine 5'-phosphotransferase (rxn00368_c), EC 2.7.1.48
   UTP + Cytidine <-> UDP + CMP + H+  (cytosol)
   Genes: 1599__SBML_DOT8SBML_DOT__peg_._1443

29. Deoxycytidine aminohydrolase (rxn01800_c), EC 3.5.4.14, 3.5.4.5
   H2O + H+ + Deoxycytidine -> NH3 + Deoxyuridine  (cytosol)
   Genes: 1599__SBML_DOT8SBML_DOT__peg_._666

30. deoxyuridine:orthophosphate 2-deoxy-D-ribosyltransferase (rxn01799_c), EC 2.4.2.1, 2.4.2.23, 2.4.2.3
   Phosphate + Deoxyuridine <-> Uracil + deoxyribose-1-phosphate  (cytosol)
   Genes: 1599__SBML_DOT8SBML_DOT__peg_._787 or 1599__SBML_DOT8SBML_DOT__peg_._791

31. uracil hydro-lyase (adding D-ribose 5-phosphate;pseudouridine-5'-phosphate-forming) (rxn00776_c), EC 3.2.-.-, 4.2.1.70
   Uracil + ribose-5-phosphate -> H2O + Pseudouridine 5'-phosphate  (cytosol)
   Genes: (1599__SBML_DOT8SBML_DOT__peg_._1384 or 1599__SBML_DOT8SBML_DOT__peg_._608 or 1599__SBML_DOT8SBML_DOT__peg_._938) and 1599__SBML_DOT8SBML_DOT__peg_._1018 and 1599__SBML_DOT8SBML_DOT__peg_._1505

32. UMP:diphosphate phospho-alpha-D-ribosyltransferase (rxn00711_c), EC 2.4.2.9
   Uracil + PRPP -> PPi + H+ + UMP  (cytosol)
   Genes: 1599__SBML_DOT8SBML_DOT__peg_._1138 and 1599__SBML_DOT8SBML_DOT__peg_._939

33. Uridine:phosphate alpha-D-ribosyltransferase (rxn01366_c), EC 2.4.2.2, 2.4.2.3
   Phosphate + Uridine <-> Uracil + Ribose 1-phosphate  (cytosol)
   Genes: 1599__SBML_DOT8SBML_DOT__peg_._791

34. Cytidine:orthophosphate alpha-D-ribosyltransferase (rxn01648_c), EC 2.4.2.2
   Phosphate + Cytidine <-> Cytosine + Ribose 1-phosphate  (cytosol)
   Genes: 1599__SBML_DOT8SBML_DOT__peg_._791

35. Cytosine aminohydrolase (rxn00717_c), EC 3.5.4.1
   H2O + H+ + Cytosine -> NH3 + Uracil  (cytosol)
   Genes: 1599__SBML_DOT8SBML_DOT__peg_._1222

36. (S)-dihydroorotate:fumarate oxidoreductase (rxn01360_c), EC 1.3.3.1, 1.3.98.1
   O2 + S-Dihydroorotate -> H2O2 + Orotate  (cytosol)
   Genes: 1599__SBML_DOT8SBML_DOT__peg_._448

37. Orotidine-5'-phosphate:diphosphate phospho-alpha-D-ribosyl-transferase (rxn01362_c), EC 2.4.2.10
   PRPP + Orotate -> PPi + H+ + Orotidylic acid  (cytosol)
   Genes: 1599__SBML_DOT8SBML_DOT__peg_._948 or 1599__SBML_DOT8SBML_DOT__peg_._651

38. orotidine-5'-phosphate carboxy-lyase (UMP-forming) (rxn00710_c), EC 4.1.1.23
   H+ + Orotidylic acid -> CO2 + UMP  (cytosol)
   Genes: 1599__SBML_DOT8SBML_DOT__peg_._947

39. Cytidine aminohydrolase (rxn01368_c), EC 3.5.4.5
   H2O + H+ + Cytidine -> NH3 + Uridine  (cytosol)
   Genes: 1599__SBML_DOT8SBML_DOT__peg_._666

Genes: 1599__SBML_DOT8SBML_DOT__peg_._1012, 1599__SBML_DOT8SBML_DOT__peg_._1533, 1599__SBML_DOT8SBML_DOT__peg_._947, 1599__SBML_DOT8SBML_DOT__peg_._1222, 1599__SBML_DOT8SBML_DOT__peg_._1066, 1599__SBML_DOT8SBML_DOT__peg_._948, 1599__SBML_DOT8SBML_DOT__peg_._651, 1599__SBML_DOT8SBML_DOT__peg_._942, 1599__SBML_DOT8SBML_DOT__peg_._1443, 1599__SBML_DOT8SBML_DOT__peg_._1143, 1599__SBML_DOT8SBML_DOT__peg_._1384, 1599__SBML_DOT8SBML_DOT__peg_._608, 1599__SBML_DOT8SBML_DOT__peg_._938, 1599__SBML_DOT8SBML_DOT__peg_._1018, 1599__SBML_DOT8SBML_DOT__peg_._1505, 1599__SBML_DOT8SBML_DOT__peg_._1138, 1599__SBML_DOT8SBML_DOT__peg_._939, 1599__SBML_DOT8SBML_DOT__peg_._1709, 1599__SBML_DOT8SBML_DOT__peg_._941, 1599__SBML_DOT8SBML_DOT__peg_._943, 1599__SBML_DOT8SBML_DOT__peg_._944, 1599__SBML_DOT8SBML_DOT__peg_._791, 1599__SBML_DOT8SBML_DOT__peg_._675, 1599__SBML_DOT8SBML_DOT__peg_._666, 1599__SBML_DOT8SBML_DOT__peg_._448, 1599__SBML_DOT8SBML_DOT__peg_._23, 1599__SBML_DOT8SBML_DOT__peg_._929, 1599__SBML_DOT8SBML_DOT__peg_._930, 1599__SBML_DOT8SBML_DOT__peg_._1829, 1599__SBML_DOT8SBML_DOT__peg_._787, 1599__SBML_DOT8SBML_DOT__peg_._1764, 1599__SBML_DOT8SBML_DOT__peg_._1515, 1599__SBML_DOT8SBML_DOT__peg_._340, 1599__SBML_DOT8SBML_DOT__peg_._437, 1599__SBML_DOT8SBML_DOT__peg_._518, 1599__SBML_DOT8SBML_DOT__peg_._992